One subsystem of Path2Models BMID000000140249, a genome-scale metabolic model of Granulicella mallensis (strain ATCC BAA-1857 / DSM 23137 / MP5ACTX8): 5 reactions and 9 genes.
The model assigns no subsystems; reactions are grouped by the KEGG pathway of their KEGG reaction, so a group may be only a fragment of its pathway. Arrows are two-way because the pipeline did not curate directions.

1. Acetyl-CoA:acetyl-CoA C-acetyltransferase, EC 2.3.1.16, 2.3.1.9
   CoA + acetoacetyl-CoA(4-) <=> 2 acetyl-CoA(4-)  (intracellular)
   Genes: AciX8_1188

2. R02670, EC 1.11.1.21, 1.11.1.6
   2 H(+) + 2 hydrogen peroxide + 2 superoxide + Cinnavalininate <=> 2 3-hydroxyanthranilate + 4 dioxygen  (intracellular)
   Genes: AciX8_1603 or AciX8_1901 or AciX8_3413 or AciX8_3446

3. (S)-3-Hydroxybutanoyl-CoA hydro-lyase, EC 4.2.1.-, 4.2.1.116, 4.2.1.17, 4.2.1.55
   H2O + crotonoyl-CoA(4-) <=> (S)-3-hydroxybutanoyl-CoA(4-)  (intracellular)
   Genes: AciX8_0562

4. (S)-3-Hydroxybutanoyl-CoA:NAD+ oxidoreductase, EC 1.1.1.157, 1.1.1.211, 1.1.1.35
   H(+) + NADH(2-) + acetoacetyl-CoA(4-) <=> (S)-3-hydroxybutanoyl-CoA(4-) + NAD(+)  (intracellular)
   Genes: AciX8_1578 or AciX8_2061

5. 2-oxoadipate dehydrogenase complex, EC 1.2.1.52, 1.2.4.2, 1.8.1.4, 2.3.1.61
   CoA + 2-oxoadipate(2-) + NAD(+) <=> NADH(2-) + CO(2) + glutaryl-CoA(5-)  (intracellular)
   Genes: AciX8_1054

Genes: AciX8_1188, AciX8_1603, AciX8_1901, AciX8_3413, AciX8_3446, AciX8_1054, AciX8_1578, AciX8_2061, AciX8_0562

Subsystem: Tryptophan metabolism